# Biosynthesis of secondary metabolites - Streptomyces roseicoloratus (part 1 of 3)
KEGG pathway sroc01110
Organism: Streptomyces roseicoloratus (Prokaryotes > Bacteria > Actinomycetota > Streptomyces)
Projected from a reference pathway through KEGG orthologs, so not all of it need apply to this organism.
Class: Pathway map

## Histidine biosynthesis, PRPP => histidine (module M00026, complete in this genome)
Step 1: 5-Phospho-alpha-D-ribose 1-diphosphate <=> 1-(5-Phospho-D-ribosyl)-ATP. 1-(5-Phospho-D-ribosyl)-ATP + Diphosphate <=> ATP + 5-Phospho-alpha-D-ribose 1-diphosphate (R01071, EC 2.4.2.17). Catalysed by ATP phosphoribosyltransferase: hisG (RGF97_28855).
Step 2: 1-(5-Phospho-D-ribosyl)-ATP <=> Phosphoribosyl-AMP. 1-(5-Phospho-D-ribosyl)-ATP + H2O <=> Phosphoribosyl-AMP + Diphosphate (R04035, EC 3.6.1.31). Catalysed by phosphoribosyl-ATP pyrophosphohydrolase: RGF97_28850.
Step 3: Phosphoribosyl-AMP <=> 5-(5-Phospho-D-ribosylaminoformimino)-1-(5-phosphoribosyl)-imidazole-4-carboxamide. Phosphoribosyl-AMP + H2O <=> 5-(5-Phospho-D-ribosylaminoformimino)-1-(5-phosphoribosyl)-imidazole-4-carboxamide (R04037, EC 3.5.4.19). Catalysed by phosphoribosyl-AMP cyclohydrolase: hisI (RGF97_25810).
Step 4: 5-(5-Phospho-D-ribosylaminoformimino)-1-(5-phosphoribosyl)-imidazole-4-carboxamide <=> N-(5'-Phospho-D-1'-ribulosylformimino)-5-amino-1-(5''-phospho-D-ribosyl)-4-imidazolecarboxamide (R04640, EC 5.3.1.16). Catalysed by phosphoribosyl isomerase A: priA (RGF97_25780).
Step 5: N-(5'-Phospho-D-1'-ribulosylformimino)-5-amino-1-(5''-phospho-D-ribosyl)-4-imidazolecarboxamide <=> D-erythro-1-(Imidazol-4-yl)glycerol 3-phosphate. N-(5'-Phospho-D-1'-ribulosylformimino)-5-amino-1-(5''-phospho-D-ribosyl)-4-imidazolecarboxamide + L-Glutamine <=> D-erythro-1-(Imidazol-4-yl)glycerol 3-phosphate + 1-(5'-Phosphoribosyl)-5-amino-4-imidazolecarboxamide + L-Glutamate (R04558, EC 4.3.2.10). Catalysed by imidazole glycerol-phosphate synthase subunit HisF: hisF (RGF97_25790); imidazole glycerol-phosphate synthase subunit HisH: hisH (RGF97_25775).
Step 6: D-erythro-1-(Imidazol-4-yl)glycerol 3-phosphate <=> 3-(Imidazol-4-yl)-2-oxopropyl phosphate. D-erythro-1-(Imidazol-4-yl)glycerol 3-phosphate <=> 3-(Imidazol-4-yl)-2-oxopropyl phosphate + H2O (R03457, EC 4.2.1.19). Catalysed by imidazoleglycerol-phosphate dehydratase: hisB (RGF97_25765).
Step 7: 3-(Imidazol-4-yl)-2-oxopropyl phosphate <=> L-Histidinol phosphate. L-Histidinol phosphate + 2-Oxoglutarate <=> 3-(Imidazol-4-yl)-2-oxopropyl phosphate + L-Glutamate (R03243, EC 2.6.1.9). Catalysed by histidinol-phosphate aminotransferase: cobC (RGF97_26725).
Step 8: L-Histidinol phosphate <=> L-Histidinol. L-Histidinol phosphate + H2O <=> L-Histidinol + Orthophosphate (R03013, EC 3.1.3.15). Catalysed by histidinol-phosphatase: hisN (RGF97_10195).
Step 9: L-Histidinol <=> L-Histidinal. L-Histidinol + NAD+ <=> L-Histidinal + NADH + H+ (R03012, EC 1.1.1.23). Catalysed by histidinol dehydrogenase: hisD (RGF97_25755).
Step 10: L-Histidinal <=> L-Histidine. L-Histidinal + H2O + NAD+ <=> L-Histidine + NADH + H+ (R01163, EC 1.1.1.23). Catalysed by histidinol dehydrogenase: hisD.

## Ornithine-ammonia cycle (module M00978, complete in this genome)
Step 1: Ammonia <=> L-Glutamine. ATP + L-Glutamate + Ammonia <=> ADP + Orthophosphate + L-Glutamine (R00253, EC 6.3.1.2). Catalysed by glutamine synthetase: RGF97_15595, RGF97_24780, glnII (RGF97_24925), glnA (RGF97_24970), RGF97_27995.
Step 2: L-Glutamine <=> Carbamoyl phosphate. 2 ATP + L-Glutamine + HCO3- + H2O <=> 2 ADP + Orthophosphate + L-Glutamate + Carbamoyl phosphate (R00575, EC 6.3.5.5). Catalysed by carbamoyl-phosphate synthase large subunit: carB (RGF97_28655); carbamoyl-phosphate synthase small subunit: carA (RGF97_28650).
Step 3: Carbamoyl phosphate <=> L-Citrulline. Carbamoyl phosphate + L-Ornithine <=> Orthophosphate + L-Citrulline (R01398, EC 2.1.3.3). Catalysed by ornithine carbamoyltransferase: argF (RGF97_06145).
Step 4: L-Citrulline <=> N-(L-Arginino)succinate. ATP + L-Citrulline + L-Aspartate <=> AMP + Diphosphate + N-(L-Arginino)succinate (R01954, EC 6.3.4.5). Catalysed by argininosuccinate synthase: RGF97_28190.
Step 5: N-(L-Arginino)succinate <=> L-Arginine. N-(L-Arginino)succinate <=> Fumarate + L-Arginine (R01086, EC 4.3.2.1). Catalysed by argininosuccinate lyase: argH (RGF97_28195).
Step 6: L-Arginine <=> CO2 + Ammonia. L-Arginine + 2 H2O <=> L-Ornithine + CO2 + 2 Ammonia (R13308, EC 3.5.3.27). Catalysed by arginine dihydrolase: RGF97_24585, RGF97_32630.

## Deferoxamine biosynthesis, lysine => deferoxamine E/B (module M01053, complete in this genome)
Step 1: L-Lysine <=> Cadaverine. L-Lysine <=> Cadaverine + CO2 (R00462, EC 4.1.1.18). Catalysed by lysine decarboxylase: RGF97_21610.
Step 2: Cadaverine => N-Hydroxycadaverine. Cadaverine + FADH2 + Oxygen <=> N-Hydroxycadaverine + FAD + H2O (R13598, EC 1.14.13.-). Catalysed by putrescine/cadaverine/1,3-diaminopropane N-hydroxylase: RGF97_21605, RGF97_26075, RGF97_31030.
Step 3: N-Hydroxycadaverine => N1-Hydroxy-N1-succinylcadaverine. N-Hydroxycadaverine + Succinyl-CoA <=> N1-Hydroxy-N1-succinylcadaverine + CoA (R13599, EC 2.3.1.-). Catalysed by hydroxycadaverine acyltransferase: RGF97_21600.
Step 4: N1-Hydroxy-N1-succinylcadaverine => Desferrioxamine G1. 3 N1-Hydroxy-N1-succinylcadaverine + ATP <=> Desferrioxamine G1 + Diphosphate + AMP + H2O (R13601, EC 6.3.2.-). Catalysed by desferrioxamine E synthetase: RGF97_21595.
Step 5: Desferrioxamine G1 => Desferrioxamine E. Desferrioxamine G1 + ATP <=> Desferrioxamine E + Diphosphate + AMP (R13602, EC 2.3.1.-). Catalysed by desferrioxamine E synthetase: RGF97_21595.
Step 6: From the product of step 2: N-Hydroxycadaverine => N-Hydroxy-N-acetylcadaverine. N-Hydroxycadaverine + Acetyl-CoA <=> N-Hydroxy-N-acetylcadaverine + CoA (R13600). Catalysed by hydroxycadaverine acyltransferase: RGF97_21600.
Step 7: N-Hydroxy-N-acetylcadaverine + N1-Hydroxy-N1-succinylcadaverine => Deferoxamine. Reaction R13603. No gene is listed for this step.

## dTDP-L-Rha biosynthesis, Glc-1P => dTDP-L-Rha (module M00793, complete in this genome)
Step 1: D-Glucose 1-phosphate <=> dTDP-glucose. dTTP + D-Glucose 1-phosphate <=> Diphosphate + dTDP-glucose (R02328, EC 2.7.7.24). Catalysed by glucose-1-phosphate thymidylyltransferase: rfbA (RGF97_23025).
Step 2: dTDP-glucose <=> dTDP-4-oxo-6-deoxy-D-glucose. dTDP-glucose <=> dTDP-4-oxo-6-deoxy-D-glucose + H2O (R06513, EC 4.2.1.46). Catalysed by dTDP-glucose 4,6-dehydratase: rfbB (RGF97_23020).
Step 3: dTDP-4-oxo-6-deoxy-D-glucose <=> dTDP-4-dehydro-beta-L-rhamnose (R06514, EC 5.1.3.13). Catalysed by dTDP-4-dehydrorhamnose 3,5-epimerase: rfbC (RGF97_23030).
Step 4: dTDP-4-dehydro-beta-L-rhamnose <=> dTDP-L-rhamnose. dTDP-L-rhamnose + NADP+ <=> dTDP-4-dehydro-beta-L-rhamnose + NADPH + H+ (R02777, EC 1.1.1.133). Catalysed by dTDP-4-dehydrorhamnose reductase: rfbD (RGF97_23015).

## C10-C20 isoprenoid biosynthesis, bacteria (module M00364, complete in this genome)
Step 1: Dimethylallyl diphosphate + Isopentenyl diphosphate <=> Geranyl diphosphate. Dimethylallyl diphosphate + Isopentenyl diphosphate <=> Diphosphate + Geranyl diphosphate (R01658, EC 2.5.1.1). Catalysed by geranylgeranyl diphosphate synthase, type I: RGF97_03580.
Step 2: Geranyl diphosphate + Isopentenyl diphosphate <=> trans,trans-Farnesyl diphosphate. Geranyl diphosphate + Isopentenyl diphosphate <=> Diphosphate + trans,trans-Farnesyl diphosphate (R02003, EC 2.5.1.10). Catalysed by geranylgeranyl diphosphate synthase, type I: RGF97_03580.
Step 3: trans,trans-Farnesyl diphosphate + Isopentenyl diphosphate <=> Geranylgeranyl diphosphate. trans,trans-Farnesyl diphosphate + Isopentenyl diphosphate <=> Diphosphate + Geranylgeranyl diphosphate (R02061, EC 2.5.1.29). Catalysed by geranylgeranyl diphosphate synthase, type I: RGF97_03580.

## Heme biosynthesis, plants and bacteria, glutamate => heme (module M00121, partly present)
Step 1: L-Glutamate <=> L-Glutamyl-tRNA(Glu). tRNA(Glu) + L-Glutamate + ATP <=> L-Glutamyl-tRNA(Glu) + Diphosphate + AMP (R05578, EC 6.1.1.17). Catalysed by glutamyl-tRNA synthetase: gltX (RGF97_08500).
Step 2: L-Glutamyl-tRNA(Glu) <=> (S)-4-Amino-5-oxopentanoate. L-Glutamyl-tRNA(Glu) + NADPH + H+ <=> (S)-4-Amino-5-oxopentanoate + tRNA(Glu) + NADP+ (R04109, EC 1.2.1.70). Catalysed by glutamyl-tRNA reductase: RGF97_18850.
Step 3: (S)-4-Amino-5-oxopentanoate <=> 5-Aminolevulinate. 5-Aminolevulinate <=> (S)-4-Amino-5-oxopentanoate (R02272, EC 5.4.3.8). Catalysed by glutamate-1-semialdehyde 2,1-aminomutase: RGF97_06785.
Step 4: 5-Aminolevulinate <=> Porphobilinogen. 2 5-Aminolevulinate <=> Porphobilinogen + 2 H2O (R00036, EC 4.2.1.24). Catalysed by porphobilinogen synthase: hemB (RGF97_18865).
Step 5: Porphobilinogen <=> Hydroxymethylbilane. Reaction R00084. No gene is listed for this step.
Step 6: Hydroxymethylbilane <=> Uroporphyrinogen III. Hydroxymethylbilane <=> Uroporphyrinogen III + H2O (R03165, EC 4.2.1.75). Catalysed by uroporphyrinogen-III synthase: RGF97_20750.
Step 7: Uroporphyrinogen III <=> Coproporphyrinogen III. Uroporphyrinogen III <=> Coproporphyrinogen III + 4 CO2 (R03197, EC 4.1.1.37). Catalysed by uroporphyrinogen decarboxylase: hemE (RGF97_05805).
Step 8: Coproporphyrinogen III <=> Protoporphyrinogen IX. Coproporphyrinogen III + 2 S-Adenosyl-L-methionine <=> Protoporphyrinogen IX + 2 CO2 + 2 L-Methionine + 2 5'-Deoxyadenosine (R06895, EC 1.3.98.3). Catalysed by oxygen-independent coproporphyrinogen III oxidase: RGF97_03525.
Step 9: Protoporphyrinogen IX <=> Protoporphyrin. Protoporphyrinogen IX + 3 Oxygen <=> Protoporphyrin + 3 Hydrogen peroxide (R03222, EC 1.3.3.4). Catalysed by protoporphyrinogen/coproporphyrinogen III oxidase: hemG (RGF97_05790). Alternatively: Protoporphyrinogen IX + 3 Quinone <=> Protoporphyrin + 3 Hydroquinone (R09489, EC 1.3.5.3). Catalysed by menaquinone-dependent protoporphyrinogen oxidase: RGF97_31620.
Step 10: Protoporphyrin <=> Heme. Reaction R00310. No gene is listed for this step.

## C5 isoprenoid biosynthesis, non-mevalonate pathway (module M00096, partly present)
Step 1: D-Glyceraldehyde 3-phosphate + Pyruvate <=> 1-Deoxy-D-xylulose 5-phosphate. Pyruvate + D-Glyceraldehyde 3-phosphate <=> 1-Deoxy-D-xylulose 5-phosphate + CO2 (R05636, EC 2.2.1.7). Catalysed by 1-deoxy-D-xylulose-5-phosphate synthase: dxs (RGF97_05845).
Step 2: 1-Deoxy-D-xylulose 5-phosphate <=> 2-C-Methyl-D-erythritol 4-phosphate. 2-C-Methyl-D-erythritol 4-phosphate + NADP+ <=> 1-Deoxy-D-xylulose 5-phosphate + NADPH + H+ (R05688, EC 1.1.1.267). Catalysed by 1-deoxy-D-xylulose-5-phosphate reductoisomerase: dxr (RGF97_07910).
Step 3: 2-C-Methyl-D-erythritol 4-phosphate <=> 4-(Cytidine 5'-diphospho)-2-C-methyl-D-erythritol. 2-C-Methyl-D-erythritol 4-phosphate + CTP <=> 4-(Cytidine 5'-diphospho)-2-C-methyl-D-erythritol + Diphosphate (R05633, EC 2.7.7.60). Catalysed by 2-C-methyl-D-erythritol 4-phosphate cytidylyltransferase: ispD (RGF97_14650).
Step 4: 4-(Cytidine 5'-diphospho)-2-C-methyl-D-erythritol <=> 2-Phospho-4-(cytidine 5'-diphospho)-2-C-methyl-D-erythritol. 4-(Cytidine 5'-diphospho)-2-C-methyl-D-erythritol + ATP <=> 2-Phospho-4-(cytidine 5'-diphospho)-2-C-methyl-D-erythritol + ADP (R05634, EC 2.7.1.148). Catalysed by 4-diphosphocytidyl-2-C-methyl-D-erythritol kinase: RGF97_19800.
Step 5: 2-Phospho-4-(cytidine 5'-diphospho)-2-C-methyl-D-erythritol <=> 2-C-Methyl-D-erythritol 2,4-cyclodiphosphate. Reaction R05637. No gene is listed for this step.
Step 6: 2-C-Methyl-D-erythritol 2,4-cyclodiphosphate <=> 1-Hydroxy-2-methyl-2-butenyl 4-diphosphate. 2-C-Methyl-D-erythritol 2,4-cyclodiphosphate + 2 Reduced ferredoxin <=> 1-Hydroxy-2-methyl-2-butenyl 4-diphosphate + H2O + 2 Oxidized ferredoxin (R08689, EC 1.17.7.1). Catalysed by (E)-4-hydroxy-3-methylbut-2-enyl-diphosphate synthase: ispG (RGF97_07900). Alternatively: 1-Hydroxy-2-methyl-2-butenyl 4-diphosphate + H2O + Oxidized flavodoxin <=> 2-C-Methyl-D-erythritol 2,4-cyclodiphosphate + Reduced flavodoxin (R10859, EC 1.17.7.3). Catalysed by (E)-4-hydroxy-3-methylbut-2-enyl-diphosphate synthase: ispG.
Step 7: 1-Hydroxy-2-methyl-2-butenyl 4-diphosphate <=> Isopentenyl diphosphate. 1-Hydroxy-2-methyl-2-butenyl 4-diphosphate + 2 Reduced ferredoxin + 2 H+ <=> Isopentenyl diphosphate + 2 Oxidized ferredoxin + H2O (R05884, EC 1.17.7.4). Catalysed by 4-hydroxy-3-methylbut-2-en-1-yl diphosphate reductase: RGF97_10880.
Step 8: Isopentenyl diphosphate <=> Dimethylallyl diphosphate (R01123, EC 5.3.3.2). Catalysed by isopentenyl-diphosphate Delta-isomerase: idi (RGF97_03650).

## Siroheme biosynthesis, glutamyl-tRNA => siroheme (module M00846, partly present)
Step 1: L-Glutamyl-tRNA(Glu) <=> (S)-4-Amino-5-oxopentanoate. Reaction R04109 (RGF97_18850), as in step 2 of module M00121.
Step 2: (S)-4-Amino-5-oxopentanoate <=> 5-Aminolevulinate. Reaction R02272 (RGF97_06785), as in step 3 of module M00121.
Step 3: 5-Aminolevulinate <=> Porphobilinogen. Reaction R00036 (hemB), as in step 4 of module M00121.
Step 4: Porphobilinogen <=> Hydroxymethylbilane. Reaction R00084. No gene is listed for this step.
Step 5: Hydroxymethylbilane <=> Uroporphyrinogen III. Reaction R03165 (RGF97_20750), as in step 6 of module M00121.
Step 6: Uroporphyrinogen III <=> Precorrin 2. 2 S-Adenosyl-L-methionine + Uroporphyrinogen III <=> 2 S-Adenosyl-L-homocysteine + Precorrin 2 (R03194, EC 2.1.1.107). Catalysed by uroporphyrin-III C-methyltransferase / precorrin-2 dehydrogenase / sirohydrochlorin ferrochelatase: cobA (RGF97_28275).
Step 7: Precorrin 2 <=> Sirohydrochlorin. Precorrin 2 + NAD+ <=> Sirohydrochlorin + NADH + H+ (R03947, EC 1.3.1.76). Catalysed by uroporphyrin-III C-methyltransferase / precorrin-2 dehydrogenase / sirohydrochlorin ferrochelatase: cobA.
Step 8: Sirohydrochlorin <=> Siroheme. Siroheme + 2 H+ <=> Fe2+ + Sirohydrochlorin (R02864, EC 4.99.1.4). Catalysed by uroporphyrin-III C-methyltransferase / precorrin-2 dehydrogenase / sirohydrochlorin ferrochelatase: cobA.

## Lysine biosynthesis, DAP aminotransferase pathway, aspartate => lysine (module M00527, partly present)
Step 1: L-Aspartate <=> 4-Phospho-L-aspartate. Reaction R00480. No gene is listed for this step.
Step 2: 4-Phospho-L-aspartate <=> L-Aspartate 4-semialdehyde. L-Aspartate 4-semialdehyde + Orthophosphate + NADP+ <=> 4-Phospho-L-aspartate + NADPH + H+ (R02291, EC 1.2.1.11). Catalysed by aspartate-semialdehyde dehydrogenase: RGF97_17655.
Step 3: L-Aspartate 4-semialdehyde <=> (2S,4S)-4-Hydroxy-2,3,4,5-tetrahydrodipicolinate. L-Aspartate 4-semialdehyde + Pyruvate <=> (2S,4S)-4-Hydroxy-2,3,4,5-tetrahydrodipicolinate + H2O (R10147, EC 4.3.3.7). Catalysed by 4-hydroxy-tetrahydrodipicolinate synthase: dapA (RGF97_07600).
Step 4: (2S,4S)-4-Hydroxy-2,3,4,5-tetrahydrodipicolinate <=> 2,3,4,5-Tetrahydrodipicolinate. 2,3,4,5-Tetrahydrodipicolinate + NAD+ + H2O <=> (2S,4S)-4-Hydroxy-2,3,4,5-tetrahydrodipicolinate + NADH + H+ (R04198, EC 1.17.1.8). Catalysed by 4-hydroxy-tetrahydrodipicolinate reductase: dapB (RGF97_07620). Alternatively: 2,3,4,5-Tetrahydrodipicolinate + NADP+ + H2O <=> (2S,4S)-4-Hydroxy-2,3,4,5-tetrahydrodipicolinate + NADPH + H+ (R04199, EC 1.17.1.8). Catalysed by 4-hydroxy-tetrahydrodipicolinate reductase: dapB.
Step 5: 2,3,4,5-Tetrahydrodipicolinate <=> LL-2,6-Diaminoheptanedioate. Reaction R07613. No gene is listed for this step.
Step 6: LL-2,6-Diaminoheptanedioate <=> meso-2,6-Diaminoheptanedioate (R02735, EC 5.1.1.7). Catalysed by diaminopimelate epimerase: dapF (RGF97_07355).
Step 7: meso-2,6-Diaminoheptanedioate <=> L-Lysine. meso-2,6-Diaminoheptanedioate <=> L-Lysine + CO2 (R00451, EC 4.1.1.20). Catalysed by diaminopimelate decarboxylase: lysA (RGF97_09490), lysA (RGF97_15575).

## Valine/isoleucine biosynthesis, pyruvate => valine / 2-oxobutanoate => isoleucine (module M00019, partly present)
Step 1: Pyruvate <=> (S)-2-Acetolactate. (S)-2-Acetolactate + CO2 <=> 2 Pyruvate (R00226, EC 2.2.1.6). Catalysed by acetolactate synthase I/II/III large subunit: RGF97_02010, RGF97_08740; acetolactate synthase I/III small subunit: ilvN (RGF97_08735).
Step 2: (S)-2-Acetolactate <=> 3-Hydroxy-3-methyl-2-oxobutanoic acid. Reaction R05071. No gene is listed for this step.
Step 3: 3-Hydroxy-3-methyl-2-oxobutanoic acid <=> (R)-2,3-Dihydroxy-3-methylbutanoate. Reaction R04440. No gene is listed for this step.
Step 4: (R)-2,3-Dihydroxy-3-methylbutanoate <=> 3-Methyl-2-oxobutanoic acid. (R)-2,3-Dihydroxy-3-methylbutanoate <=> 3-Methyl-2-oxobutanoic acid + H2O (R04441, EC 4.2.1.9). Catalysed by dihydroxy-acid dehydratase: ilvD (RGF97_18715).
Step 5: 3-Methyl-2-oxobutanoic acid <=> L-Valine. L-Valine + 2-Oxoglutarate <=> 3-Methyl-2-oxobutanoic acid + L-Glutamate (R01214, EC 2.6.1.42). Catalysed by branched-chain amino acid aminotransferase: RGF97_08660, RGF97_28335.
Step 6: New starting compound: 2-Oxobutanoate <=> (S)-2-Aceto-2-hydroxybutanoate. Pyruvate + 2-Oxobutanoate <=> (S)-2-Aceto-2-hydroxybutanoate + CO2 (R08648, EC 2.2.1.6). Catalysed by acetolactate synthase I/II/III large subunit: RGF97_02010, RGF97_08740; acetolactate synthase I/III small subunit: ilvN.
Step 7: (S)-2-Aceto-2-hydroxybutanoate <=> (R)-3-Hydroxy-3-methyl-2-oxopentanoate. Reaction R05069. No gene is listed for this step.
Step 8: (R)-3-Hydroxy-3-methyl-2-oxopentanoate <=> (R)-2,3-Dihydroxy-3-methylpentanoate. Reaction R05068. No gene is listed for this step.
Step 9: (R)-2,3-Dihydroxy-3-methylpentanoate <=> (S)-3-Methyl-2-oxopentanoic acid. (R)-2,3-Dihydroxy-3-methylpentanoate <=> (S)-3-Methyl-2-oxopentanoic acid + H2O (R05070, EC 4.2.1.9). Catalysed by dihydroxy-acid dehydratase: ilvD.
Step 10: (S)-3-Methyl-2-oxopentanoic acid <=> L-Isoleucine. L-Isoleucine + 2-Oxoglutarate <=> (S)-3-Methyl-2-oxopentanoic acid + L-Glutamate (R02199, EC 2.6.1.42). Catalysed by branched-chain amino acid aminotransferase: RGF97_08660, RGF97_28335.

## Shikimate pathway, phosphoenolpyruvate + erythrose-4P => chorismate (module M00022, partly present)
Step 1: Phosphoenolpyruvate + D-Erythrose 4-phosphate <=> 2-Dehydro-3-deoxy-D-arabino-heptonate 7-phosphate. Phosphoenolpyruvate + D-Erythrose 4-phosphate + H2O <=> 2-Dehydro-3-deoxy-D-arabino-heptonate 7-phosphate + Orthophosphate (R01826, EC 2.5.1.54). Catalysed by 3-deoxy-7-phosphoheptulonate synthase: RGF97_25395.
Step 2: 2-Dehydro-3-deoxy-D-arabino-heptonate 7-phosphate <=> 3-Dehydroquinate. 2-Dehydro-3-deoxy-D-arabino-heptonate 7-phosphate <=> 3-Dehydroquinate + Orthophosphate (R03083, EC 4.2.3.4). Catalysed by 3-dehydroquinate synthase: aroB (RGF97_28595).
Step 3: 3-Dehydroquinate <=> 3-Dehydroshikimate. 3-Dehydroquinate <=> 3-Dehydroshikimate + H2O (R03084, EC 4.2.1.10). Catalysed by 3-dehydroquinate dehydratase II: aroQ (RGF97_28600).
Step 4: 3-Dehydroshikimate <=> Shikimate. Reaction R02413. No gene is listed for this step.
Step 5: Shikimate <=> Shikimate 3-phosphate. ATP + Shikimate <=> ADP + Shikimate 3-phosphate (R02412, EC 2.7.1.71). Catalysed by shikimate kinase: RGF97_28590.
Step 6: Shikimate 3-phosphate <=> 5-O-(1-Carboxyvinyl)-3-phosphoshikimate. Phosphoenolpyruvate + Shikimate 3-phosphate <=> Orthophosphate + 5-O-(1-Carboxyvinyl)-3-phosphoshikimate (R03460, EC 2.5.1.19). Catalysed by 3-phosphoshikimate 1-carboxyvinyltransferase: aroA (RGF97_10175).
Step 7: 5-O-(1-Carboxyvinyl)-3-phosphoshikimate <=> Chorismate. 5-O-(1-Carboxyvinyl)-3-phosphoshikimate <=> Chorismate + Orthophosphate (R01714, EC 4.2.3.5). Catalysed by chorismate synthase: aroC (RGF97_28585).

## Tryptophan biosynthesis, chorismate => tryptophan (module M00023, partly present)
Step 1: Chorismate <=> Anthranilate. Chorismate + Ammonia <=> Anthranilate + Pyruvate + H2O (R00985, EC 4.1.3.27). Catalysed by anthranilate synthase component I: RGF97_25815. Alternatively: Chorismate + L-Glutamine <=> Anthranilate + Pyruvate + L-Glutamate (R00986, EC 4.1.3.27). Catalysed by anthranilate synthase component I: RGF97_25815.
Step 2: Anthranilate <=> N-(5-Phospho-D-ribosyl)anthranilate. N-(5-Phospho-D-ribosyl)anthranilate + Diphosphate <=> Anthranilate + 5-Phospho-alpha-D-ribose 1-diphosphate (R01073, EC 2.4.2.18). Catalysed by anthranilate phosphoribosyltransferase: trpD (RGF97_25250).
Step 3: N-(5-Phospho-D-ribosyl)anthranilate <=> 1-(2-Carboxyphenylamino)-1-deoxy-D-ribulose 5-phosphate (R03509, EC 5.3.1.24). Catalysed by phosphoribosyl isomerase A: priA.
Step 4: 1-(2-Carboxyphenylamino)-1-deoxy-D-ribulose 5-phosphate <=> Indoleglycerol phosphate. 1-(2-Carboxyphenylamino)-1-deoxy-D-ribulose 5-phosphate <=> Indoleglycerol phosphate + CO2 + H2O (R03508, EC 4.1.1.48). Catalysed by indole-3-glycerol phosphate synthase: trpC (RGF97_25835).
Step 5: Indoleglycerol phosphate <=> L-Tryptophan. L-Serine + Indoleglycerol phosphate <=> L-Tryptophan + D-Glyceraldehyde 3-phosphate + H2O (R02722, EC 4.2.1.20). Catalysed by tryptophan synthase alpha chain: trpA (RGF97_25850); tryptophan synthase beta chain: trpB (RGF97_25845).

## Threonine biosynthesis, aspartate => homoserine => threonine (module M00018, partly present)
Step 1: L-Aspartate <=> 4-Phospho-L-aspartate. Reaction R00480. No gene is listed for this step.
Step 2: 4-Phospho-L-aspartate <=> L-Aspartate 4-semialdehyde. Reaction R02291 (RGF97_17655), as in step 2 of module M00527.
Step 3: L-Aspartate 4-semialdehyde <=> L-Homoserine. L-Homoserine + NAD+ <=> L-Aspartate 4-semialdehyde + NADH + H+ (R01773, EC 1.1.1.3). Catalysed by homoserine dehydrogenase: RGF97_09485. Alternatively: L-Homoserine + NADP+ <=> L-Aspartate 4-semialdehyde + NADPH + H+ (R01775, EC 1.1.1.3). Catalysed by homoserine dehydrogenase: RGF97_09485.
Step 4: L-Homoserine <=> O-Phospho-L-homoserine. ATP + L-Homoserine <=> ADP + O-Phospho-L-homoserine (R01771, EC 2.7.1.39). Catalysed by homoserine kinase: thrB (RGF97_09475).
Step 5: O-Phospho-L-homoserine <=> L-Threonine. O-Phospho-L-homoserine + H2O <=> L-Threonine + Orthophosphate (R01466, EC 4.2.3.1). Catalysed by threonine synthase: RGF97_10790, thrC (RGF97_14445).

## Glyoxylate cycle (module M00012, partly present)
Step 1: Acetyl-CoA + Oxaloacetate <=> Citrate. Citrate + CoA <=> Acetyl-CoA + H2O + Oxaloacetate (R00351, EC 2.3.3.1). Catalysed by citrate synthase: RGF97_13850, RGF97_21805.
Step 2: Citrate <=> cis-Aconitate. Citrate <=> cis-Aconitate + H2O (R01325, EC 4.2.1.3). Catalysed by aconitate hydratase A / 2-methylisocitrate dehydratase: acnA (RGF97_05890).
Step 3: cis-Aconitate <=> Isocitrate. Isocitrate <=> cis-Aconitate + H2O (R01900, EC 4.2.1.3). Catalysed by aconitate hydratase A / 2-methylisocitrate dehydratase: acnA.
Step 4: Isocitrate <=> Glyoxylate. Reaction R00479. No gene is listed for this step.
Step 5: Acetyl-CoA + Glyoxylate => (S)-Malate. Reaction R00472 or R00473 then R10612. No gene is listed for this step.
Step 6: (S)-Malate <=> Oxaloacetate. (S)-Malate + NAD+ <=> Oxaloacetate + NADH + H+ (R00342, EC 1.1.1.37). Catalysed by malate dehydrogenase: RGF97_12025.

## Pantothenate biosynthesis, valine/L-aspartate => pantothenate (module M00119, partly present)
Step 1: L-Valine <=> 3-Methyl-2-oxobutanoic acid. Reaction R01214 (RGF97_08660, RGF97_28335), as in step 5 of module M00019.
Step 2: 3-Methyl-2-oxobutanoic acid <=> 2-Dehydropantoate. 5,10-Methylenetetrahydrofolate + 3-Methyl-2-oxobutanoic acid + H2O <=> Tetrahydrofolate + 2-Dehydropantoate (R01226, EC 2.1.2.11). Catalysed by 3-methyl-2-oxobutanoate hydroxymethyltransferase: panB (RGF97_24735).
Step 3: 2-Dehydropantoate <=> (R)-Pantoate. Reaction R02472. No gene is listed for this step.
Step 4: New starting compound: L-Aspartate <=> beta-Alanine. L-Aspartate <=> beta-Alanine + CO2 (R00489, EC 4.1.1.11, 4.1.1.15). Catalysed by aspartate 1-decarboxylase: RGF97_02365; glutamate decarboxylase: RGF97_18330.
Step 5: (R)-Pantoate + beta-Alanine <=> Pantothenate. ATP + (R)-Pantoate + beta-Alanine <=> AMP + Diphosphate + Pantothenate (R02473, EC 6.3.2.1). Catalysed by pantoate--beta-alanine ligase: panC (RGF97_18500).

## Leucine biosynthesis, 2-oxoisovalerate => 2-oxoisocaproate (module M00432, partly present)
Step 1: 3-Methyl-2-oxobutanoic acid + Acetyl-CoA <=> alpha-Isopropylmalate. alpha-Isopropylmalate + CoA <=> Acetyl-CoA + 3-Methyl-2-oxobutanoic acid + H2O (R01213, EC 2.3.3.13). Catalysed by 2-isopropylmalate synthase: cimA (RGF97_08620), leuA (RGF97_23335).
Step 2: alpha-Isopropylmalate <=> (2R,3S)-3-Isopropylmalate. alpha-Isopropylmalate <=> 2-Isopropylmaleate + H2O (R03968, EC 4.2.1.33). Catalysed by 3-isopropylmalate/(R)-2-methylmalate dehydratase small subunit: leuD (RGF97_08455). Then: (2R,3S)-3-Isopropylmalate <=> 2-Isopropylmaleate + H2O (R04001, EC 4.2.1.33). Catalysed by 3-isopropylmalate/(R)-2-methylmalate dehydratase small subunit: leuD.
Step 3: (2R,3S)-3-Isopropylmalate => 4-Methyl-2-oxopentanoate. (2R,3S)-3-Isopropylmalate + NAD+ <=> (2S)-2-Isopropyl-3-oxosuccinate + NADH + H+ (R04426, EC 1.1.1.85). Catalysed by 3-isopropylmalate dehydrogenase: RGF97_08665. Then: 4-Methyl-2-oxopentanoate + CO2 <=> (2S)-2-Isopropyl-3-oxosuccinate (R01652). Non-enzymatic.

## Further reactions
Malonyl-CoA <=> 3,5,7,9,11,13,15-Heptaoxo-hexadecanoyl-[acp]. 8 Malonyl-CoA + Acyl-carrier protein <=> 3,5,7,9,11,13,15-Heptaoxo-hexadecanoyl-[acp] + 8 CO2 + 8 CoA (R09258, EC 2.3.1.-). Catalysed by minimal PKS ketosynthase (KS/KS alpha): RGF97_06495; minimal PKS acyl carrier protein: RGF97_06525.
3,5,7,9,11,13,15-Heptaoxo-hexadecanoyl-[acp] <=> 7,9,12-Octaketide intermediate 1 (R09259). Catalysed by minimal PKS ketosynthase (KS/KS alpha): RGF97_06495; minimal PKS acyl carrier protein: RGF97_06525.
7,9,12-Octaketide intermediate 3 <=> Octaketide bicyclic intermediate. 7,9,12-Octaketide intermediate 3 <=> Octaketide bicyclic intermediate + H2O (R09305, EC 4.-.-.-). Catalysed by cyclase: RGF97_27590.
Malonamoyl-[acyl-carrier protein] + Malonyl-CoA <=> 18-Carbamoyl-3,5,7,9,11,13,15,17-octaoxooctadecanoyl-[acp]. Malonamoyl-[acyl-carrier protein] + 8 Malonyl-CoA <=> 18-Carbamoyl-3,5,7,9,11,13,15,17-octaoxooctadecanoyl-[acp] + 8 CO2 + 8 CoA (R11516, EC 2.3.1.260). Catalysed by minimal PKS ketosynthase (KS/KS alpha): RGF97_06495; minimal PKS acyl carrier protein: RGF97_06525.
Malonyl-CoA <=> 3,5,7,9,11,13,15,17,19-Nonaoxo-eicosanoyl-[acp]. 10 Malonyl-CoA + Acyl-carrier protein <=> 3,5,7,9,11,13,15,17,19-Nonaoxo-eicosanoyl-[acp] + 10 CO2 + 10 CoA (R06643, EC 2.3.1.235, 2.3.1.-). Catalysed by minimal PKS ketosynthase (KS/KS alpha): RGF97_06495; minimal PKS acyl carrier protein: RGF97_06525.
OPC8-CoA <=> trans-2-Enoyl-OPC8-CoA. OPC8-CoA + FAD <=> trans-2-Enoyl-OPC8-CoA + FADH2 (R07888, EC 1.3.3.6). Catalysed by acyl-CoA oxidase: RGF97_19395.
3-Oxo-OPC8-CoA <=> OPC6-CoA. OPC6-CoA + Acetyl-CoA <=> CoA + 3-Oxo-OPC8-CoA (R07891, EC 2.3.1.16). Catalysed by acetyl-CoA acyltransferase: RGF97_05825, RGF97_24085, RGF97_24260, RGF97_29495.
OPC6-CoA <=> trans-2-Enoyl-OPC6-CoA. OPC6-CoA + FAD <=> trans-2-Enoyl-OPC6-CoA + FADH2 (R07892, EC 1.3.3.6). Catalysed by acyl-CoA oxidase: RGF97_19395.
3-Oxo-OPC6-CoA <=> OPC4-CoA. OPC4-CoA + Acetyl-CoA <=> CoA + 3-Oxo-OPC6-CoA (R07895, EC 2.3.1.16). Catalysed by acetyl-CoA acyltransferase: RGF97_05825, RGF97_24085, RGF97_24260, RGF97_29495.
OPC4-CoA <=> trans-2-Enoyl-OPC4-CoA. OPC4-CoA + FAD <=> trans-2-Enoyl-OPC4-CoA + FADH2 (R07896, EC 1.3.3.6). Catalysed by acyl-CoA oxidase: RGF97_19395.
3-Oxo-OPC4-CoA <=> (+)-7-Isojasmonic acid CoA. (+)-7-Isojasmonic acid CoA + Acetyl-CoA <=> CoA + 3-Oxo-OPC4-CoA (R07899, EC 2.3.1.16). Catalysed by acetyl-CoA acyltransferase: RGF97_05825, RGF97_24085, RGF97_24260, RGF97_29495.
